# Propanoate metabolism - Campylobacter jejuni subsp. jejuni IA3902
KEGG pathway cji00640
Organism: Campylobacter jejuni subsp. jejuni IA3902 (Prokaryotes > Bacteria > Campylobacterota > Campylobacter)
Genes are placed on KEGG's reference pathway by orthology. The organism may not use every step.
Class: Metabolism > Carbohydrate metabolism

## Reactions
- (Z)-But-2-ene-1,2,3-tricarboxylate <=> (2S,3R)-3-Hydroxybutane-1,2,3-tricarboxylate. (2S,3R)-3-Hydroxybutane-1,2,3-tricarboxylate <=> (Z)-But-2-ene-1,2,3-tricarboxylate + H2O (R04425, EC 4.2.1.99). Catalysed by aconitate hydratase 2 / 2-methylisocitrate dehydratase: acnB (CJSA_0790).
- Propanoyl-CoA <=> Propionyladenylate. Propionyladenylate + CoA <=> AMP + Propanoyl-CoA (R00926, EC 6.2.1.1). Catalysed by acetyl-CoA synthetase: acs (CJSA_1453).
- Propionyladenylate <=> Propanoate. ATP + Propanoate <=> Diphosphate + Propionyladenylate (R01354, EC 6.2.1.1). Catalysed by acetyl-CoA synthetase: acs.
- Propanoyl phosphate <=> Propanoyl-CoA. Propanoyl-CoA + Orthophosphate <=> Propanoyl phosphate + CoA (R00921, EC 2.3.1.8). Catalysed by phosphate acetyltransferase: pta (CJSA_0652).
- Propanoate <=> Propanoyl phosphate. ATP + Propanoate <=> ADP + Propanoyl phosphate (R01353, EC 2.7.2.1). Catalysed by acetate kinase: ackA (CJSA_0653).
- Acetyl-CoA => Malonyl-CoA. ATP + Acetyl-CoA + HCO3- <=> ADP + Orthophosphate + Malonyl-CoA (R00742, EC 6.4.1.2). Catalysed by acetyl-CoA carboxylase, biotin carboxylase subunit: accC (CJSA_1228); acetyl-CoA carboxylase carboxyl transferase subunit alpha: aacA (CJSA_0415); acetyl-CoA carboxylase carboxyl transferase subunit beta: accD (CJSA_0118); acetyl-CoA carboxylase biotin carboxyl carrier protein: accB (CJSA_1229).
- Succinate <=> Succinyl-CoA. ATP + Succinate + CoA <=> ADP + Orthophosphate + Succinyl-CoA (R00405, EC 6.2.1.5). Catalysed by succinyl-CoA synthetase alpha subunit: sucD (CJSA_0501); succinyl-CoA synthetase beta subunit: sucC (CJSA_0500).
- 2-Hydroxybutanoic acid <=> 2-Oxobutanoate. 2-Hydroxybutanoic acid + NAD+ <=> 2-Oxobutanoate + NADH + H+ (R01000, EC 1.1.1.27). Catalysed by L-lactate dehydrogenase: ldh (CJSA_1105).
